# Cardiolipin Biosynthesis CL(14:1(9Z)/20:0/22:0/22:0) (SMP0097626, PW098649)

Organism: Drosophila melanogaster
Category: Metabolic

## Description
Cardiolipin (CL) is an important component of the inner mitochondrial membrane where it constitutes about 20% of the total lipid composition. It is essential for the optimal function of numerous enzymes that are involved in mitochondrial energy metabolism (Wikipedia). Cardiolipin biosynthesis occurs mainly in the mitochondria, but there also exists an alternative synthesis route for CDP-diacylglycerol that takes place in the endoplasmic reticulum. This second route may supplement this pathway. All membrane-localized enzymes are coloured dark green in the image. First, dihydroxyacetone phosphate (or glycerone phosphate) from glycolysis is used by the cytosolic enzyme glycerol-3-phosphate dehydrogenase [NAD(+)] to synthesize sn-glycerol 3-phosphate. Second, the mitochondrial outer membrane enzyme glycerol-3-phosphate acyltransferase esterifies an acyl-group to the sn-1 position of sn-glycerol 3-phosphate to form 1-acyl-sn-glycerol 3-phosphate (lysophosphatidic acid or LPA). Third, the enzyme 1-acyl-sn-glycerol-3-phosphate acyltransferase converts LPA into phosphatidic acid (PA or 1,2-diacyl-sn-glycerol 3-phosphate) by esterifying an acyl-group to the sn-2 position of the glycerol backbone. PA is then transferred to the inner mitochondrial membrane to continue cardiolipin synthesis. Fourth, magnesium-dependent phosphatidate cytidylyltransferase catalyzes the conversion of PA into CDP-diacylglycerol. Fifth, CDP-diacylglycerol--glycerol-3-phosphate 3-phosphatidyltransferase synthesizes phosphatidylglycerophosphate (PGP). Sixth, phosphatidylglycerophosphatase and protein-tyrosine phosphatase dephosphorylates PGP to form phosphatidylglycerol (PG). Last, cardiolipin synthase catalyzes the synthesis of cardiolipin by transferring a phosphatidyl group from a second CDP-diacylglycerol to PG. It requires a divalent metal cation cofactor.

## Reactions and transport
1. NADH + Dihydroxyacetone phosphate + Hydrogen Ion => NAD + Glycerol 3-phosphate; catalysed by Glycerol-3-phosphate dehydrogenase [NAD(+)], cytoplasmic (Gpdh)
2. Myristoleoyl-CoA + Glycerol 3-phosphate => Coenzyme A + LPA(14:1(9Z)/0:0); catalysed by BcDNA.GH07066 (mino)
3. Eicosanoyl-CoA + LPA(14:1(9Z)/0:0) => PA(14:1(9Z)/20:0) + Coenzyme A; catalysed by 1-acyl-sn-glycerol-3-phosphate acyltransferase (Agpat1)
4. Transport: PA(14:1(9Z)/20:0) [Mitochondrial Outer Membrane] => PA(14:1(9Z)/20:0) [Mitochondrial Inner Membrane]
5. PA(14:1(9Z)/20:0) + Cytidine triphosphate => CDP-DG(14:1(9Z)/20:0) + Pyrophosphate; catalysed by Phosphatidate cytidylyltransferase (CdsA-RA); EC 2.7.7.41
6. CDP-DG(14:1(9Z)/20:0) + Glycerol 3-phosphate => Cytidine monophosphate + PGP(14:1(9Z)/20:0); catalysed by CDP-diacylglycerol--glycerol-3-phosphate 3-phosphatidyltransferase (PL D); EC 2.7.8.5
7. Water + PGP(14:1(9Z)/20:0) => PG(14:1(9Z)/20:0) + Phosphate; catalysed by Phosphatidylglycerophosphatase and protein-tyrosine phosphatase 1 (PTPMT1)
8. PG(14:1(9Z)/20:0) + CDP-DG(22:0/22:0) => Cytidine monophosphate + CL(14:1(9Z)/20:0/22:0/22:0); catalysed by Probable cardiolipin synthase (CMP-forming) (CLS)

## Linked pathways
Glycolysis via Dihydroxyacetone phosphate

## Proteins
Phosphatidate cytidylyltransferase (CdsA-RA, B6IDT4); BcDNA.GH07066 (mino, Q9Y137); 1-acyl-sn-glycerol-3-phosphate acyltransferase (Agpat1, Q9VYJ4); Glycerol-3-phosphate dehydrogenase [NAD(+)], cytoplasmic (Gpdh, Q9VML0); CDP-diacylglycerol--glycerol-3-phosphate 3-phosphatidyltransferase (PL D, Q9VE36); Phosphatidylglycerophosphatase and protein-tyrosine phosphatase 1 (PTPMT1, Q9VCI6); Probable cardiolipin synthase (CMP-forming) (CLS, Q9VBN4)

## Metabolites
CDP-DG(14:1(9Z)/20:0); CDP-DG(22:0/22:0); CL(14:1(9Z)/20:0/22:0/22:0); Coenzyme A; Cytidine monophosphate; Cytidine triphosphate; Dihydroxyacetone phosphate; Eicosanoyl-CoA; Glycerol 3-phosphate; Hydrogen Ion; LPA(14:1(9Z)/0:0); Myristoleoyl-CoA; NAD; NADH; PA(14:1(9Z)/20:0); PG(14:1(9Z)/20:0); PGP(14:1(9Z)/20:0); Phosphate; Pyrophosphate; Water